# Cardiolipin Biosynthesis CL(8:0/18:2(9Z,11Z)/i-19:0/i-21:0) (SMP0241910)

Organism: Homo sapiens
Category: Metabolite Pathway / Metabolic

## Reactions among these elements
1. Dihydroxyacetone phosphate + NADH => Glycerol 3-phosphate + NAD; catalysed by Glycerol-3-phosphate dehydrogenase [NAD(+)], cytoplasmic (GPD1)
2. Octanoyl-CoA + Glycerol 3-phosphate => Coenzyme A + LysoPA(8:0/0:0); catalysed by Glycerol-3-phosphate acyltransferase (GPAM)

## Proteins
Glycerol-3-phosphate dehydrogenase [NAD(+)], cytoplasmic (GPD1, P21695); 1-Acyl-sn-glycerol-3-phosphate acyltransferase epsilon (AGPAT5, Q9NUQ2); Phosphatidate cytidylyltransferase 2 (CDS2, O95674); CDP-diacylglycerol--glycerol-3-phosphate 3-phosphatidyltransferase, mitochondrial (PGS1, Q32NB8); Phosphatidylglycerophosphatase and protein-tyrosine phosphatase 1 (PTPMT1, Q8WUK0); Cardiolipin synthase (CRLS1, Q9UJA2); Glycerol-3-phosphate acyltransferase

## Genes in the diagram
GPAM

## Metabolites
(9Z,11Z)-Octadecadienoyl-CoA; CDP-DG(i-19:0/i-21:0); Coenzyme A; Cytidine monophosphate; Cytidine triphosphate; Dihydroxyacetone phosphate; Glycerol 3-phosphate; Hydrogen Ion; LysoPA(8:0/0:0); NAD; NADH; Octanoyl-CoA; PG(16:0/16:0); Phosphate; Pyrophosphate; Water

## Description
Cardiolipin (CL) is an important component of the inner mitochondrial membrane where it constitutes about 20% of the total lipid composition. It is essential for the optimal function of numerous enzymes that are involved in mitochondrial energy metabolism (Wikipedia). Cardiolipin biosynthesis occurs mainly in the mitochondria, but there also exists an alternative synthesis route for CDP-diacylglycerol that takes place in the endoplasmic reticulum. This second route may supplement this pathway. All membrane-localized enzymes are coloured dark green in the image. First, dihydroxyacetone phosphate (or glycerone phosphate) from glycolysis is used by the cytosolic enzyme glycerol-3-phosphate dehydrogenase [NAD(+)] to synthesize sn-glycerol 3-phosphate. Second, the mitochondrial outer membrane enzyme glycerol-3-phosphate acyltransferase esterifies an acyl-group to the sn-1 position of sn-glycerol 3-phosphate to form 1-acyl-sn-glycerol 3-phosphate (lysophosphatidic acid or LPA). Third, the enzyme 1-acyl-sn-glycerol-3-phosphate acyltransferase converts LPA into phosphatidic acid (PA or 1,2-diacyl-sn-glycerol 3-phosphate) by esterifying an acyl-group to the sn-2 position of the glycerol backbone. PA is then transferred to the inner mitochondrial membrane to continue cardiolipin synthesis. Fourth, magnesium-dependent phosphatidate cytidylyltransferase catalyzes the conversion of PA into CDP-diacylglycerol. Fifth, CDP-diacylglycerol--glycerol-3-phosphate 3-phosphatidyltransferase synthesizes phosphatidylglycerophosphate (PGP). Sixth, phosphatidylglycerophosphatase and protein-tyrosine phosphatase dephosphorylates PGP to form phosphatidylglycerol (PG). Last, cardiolipin synthase catalyzes the synthesis of cardiolipin by transferring a phosphatidyl group from a second CDP-diacylglycerol to PG. It requires a divalent metal cation cofactor.

## References
PMID 16678169, PMID 21173190, PMID 22409430, PMID 16460752, PMID 24549054, PMID 7772607, PMID 14702039, PMID 17974005